AGORA2 Blautia wexlerae DSM 19850: Valine, leucine, and isoleucine metabolism
Organism: Blautia wexlerae DSM 19850
22 reactions and 16 genes.

reaction | equation | compartment | EC | gene rule | PMID
(R)-2,3-Dihydroxy-3-methylpentanoate:NADP+ oxidoreductase | (R)-2,3-Dihydroxy-3-methylpentanoate + NADP+ <=> (R)-3-Hydroxy-3-methyl-2-oxopentanoate + H+ + NADPH | cytosol | 1.1.1.86 | g.207068.CDS.4025 or g.207068.CDS.4025 | -
(S)-2-Aceto-2-hydroxybutanoate isomerase | (S)-2-Aceto-2-hydroxybutanoate <=> (R)-3-Hydroxy-3-methyl-2-oxopentanoate | cytosol | 1.1.1.86, 5.4.99.3 | g.207068.CDS.4025 or g.207068.CDS.4025 | -
dihydroxy-acid dehydratase (2,3-dihydroxy-3-methylbutanoate) | (R)-2,3-Dihydroxy-3-methylbutanoate => 3-methyl-2-oxobutanoate + H2O | cytosol | 4.2.1.9 | g.207068.CDS.733 | -
3-methyl-2-oxobutanoate synthase | 3-Carboxy-3-hydroxy-4-methylpentanoate + CoA + H+ <=> 3-methyl-2-oxobutanoate + Acetyl-CoA + H2O | cytosol | 2.3.3.13, 4.1.3.12 | g.207068.CDS.2372 | -
Valine Transaminase | 2-Oxoglutarate + L-valine <=> 3-methyl-2-oxobutanoate + L-glutamate | cytosol | 2.6.1.42, 2.6.1.6 | g.207068.CDS.2875 | -
Isoleucine Transaminase | 2-Oxoglutarate + L-isoleucine <=> 3-methyl-2-oxopentanoate + L-glutamate | cytosol | 2.6.1.42 | g.207068.CDS.2875 | -
2-oxoisovalerate dehydrogenase (acylating; 3-methyl-2-oxopentanoate) | 3-methyl-2-oxopentanoate + CoA + NAD+ => 2-methylbutanoyl-CoA(4-) + CO2 + NADH | cytosol | 1.2.1.25 | - | -
Leucine Transaminase | 2-Oxoglutarate + L-leucine <=> 4-methyl-2-oxopentanoate + L-glutamate | cytosol | 2.6.1.42, 2.6.1.6, 2.6.1.67 | g.207068.CDS.2875 | -
2-oxoisovalerate dehydrogenase (acylating; 4-methyl-2-oxopentaoate) | 4-methyl-2-oxopentanoate + CoA + NAD+ <=> CO2 + Isovaleryl-CoA + NADH | cytosol | 1.2.1.25 | - | -
Dihydroxy-acid dehydratase (2,3-dihydroxy-3-methylpentanoate) | (R)-2,3-Dihydroxy-3-methylpentanoate => 3-methyl-2-oxopentanoate + H2O | cytosol | 4.2.1.9 | g.207068.CDS.733 | -
3-isopropylmalate dehydrogenase (EC 1.1.1.85) | 3-Carboxy-2-hydroxy-4-methylpentanoate + NAD+ <=> 3-Carboxy-4-methyl-2-oxopentanoate + H+ + NADH | cytosol | 1.1.1.85 | g.207068.CDS.678 or g.207068.CDS.678 | -
2-Oxo-4-methyl-3-carboxypentanoate decarboxylation | 3-Carboxy-4-methyl-2-oxopentanoate + H+ => 4-methyl-2-oxopentanoate + CO2 | cytosol | 1.1.1.85 | g.207068.CDS.678 | -
3-isopropylmalate dehydratase | 3-Carboxy-2-hydroxy-4-methylpentanoate <=> 2-Isopropylmaleate + H2O | cytosol | 4.2.1.33 | (g.207068.CDS.4087 or g.207068.CDS.4123) or (g.207068.CDS.4364 or g.207068.CDS.4248) or ((g.207068.CDS.4364 or g.207068.CDS.4248) and (g.207068.CDS.4087 or g.207068.CDS.4123)) | -
2-isopropylmalate hydratase | 2-Isopropylmaleate + H2O <=> 3-Carboxy-3-hydroxy-4-methylpentanoate | cytosol | 4.2.1.33 | (g.207068.CDS.4123 or g.207068.CDS.4087) or (g.207068.CDS.4364 or g.207068.CDS.4248) or ((g.207068.CDS.4364 or g.207068.CDS.4248) and (g.207068.CDS.4123 or g.207068.CDS.4087)) | -
ketol-acid reductoisomerase (2,3-dihydroxy-3-methylbutanoate) | (R)-2,3-Dihydroxy-3-methylbutanoate + NADP+ <=> (S)-2-Acetolactate + H+ + NADPH | cytosol | 1.1.1.86 | g.207068.CDS.4025 or g.207068.CDS.4025 | -
2-Acetolactate pyruvate-lyase (carboxylating) | (S)-2-Acetolactate + Thiamine diphosphate <=> Hydroxy ethyl Thiamin diphosphate + Pyruvate | cytosol | 2.2.1.6 | (g.207068.CDS.526 or g.207068.CDS.3512 or g.207068.CDS.576) and (g.207068.CDS.883 or g.207068.CDS.4162) | -
(S)-2-Aceto-2-hydroxybutanoate pyruvate-lyase (carboxylating) | 2-Oxobutanoate + Hydroxy ethyl Thiamin diphosphate <=> (S)-2-Aceto-2-hydroxybutanoate + Thiamine diphosphate | cytosol | 2.2.1.6 | (g.207068.CDS.883 or g.207068.CDS.4162) and (g.207068.CDS.576 or g.207068.CDS.526 or g.207068.CDS.3512) | -
pyruvatethiamin diphosphate acetaldehydetransferase | H+ + Pyruvate + Thiamine diphosphate => CO2 + Hydroxy ethyl Thiamin diphosphate | cytosol | 2.2.1.6 | (g.207068.CDS.883 or g.207068.CDS.4162) and (g.207068.CDS.3512 or g.207068.CDS.526 or g.207068.CDS.576) | -
(S)-2-Acetolactate isomerase | (S)-2-Acetolactate <=> 2-Oxo-3-hydroxyisovalerate | cytosol | 5.4.99.3, 1.1.1.86 | g.207068.CDS.4025 | -
ketol-acid reductoisomerase (2,3-dihydroxy-3-methylbutanoate) | (R)-2,3-Dihydroxy-3-methylbutanoate + NADP+ <=> 2-Oxo-3-hydroxyisovalerate + H+ + NADPH | cytosol | 1.1.1.86 | g.207068.CDS.4025 or g.207068.CDS.4025 | -
Methylmalonyl Coenzyme A Decarboxylase | H+ + (S)-methylmalonyl-CoA(5-) => CO2 + Propanoyl-CoA | cytosol | 4.1.1.9 | g.207068.CDS.1861 | -
methylmalonate-semialdehyde dehydrogenase (propanol) | CoA + NAD+ + Propanal => H+ + NADH + Propanoyl-CoA | cytosol | 1.2.1.27 | g.207068.CDS.3669 | -